Phosphonate and phosphinate metabolism in Phocaeicola plebeius DSM 17135
Subsystem of Bacteroides_plebeius_DSM_17135_SEED_model (LuisSoares/MMinte), a genome-scale metabolic model of Phocaeicola plebeius DSM 17135. It holds 3 reactions and 3 genes.
The model file names no subsystems; reactions are grouped by the subsystem or pathway that their identifiers have in BiGG, VMH, KEGG or MetaCyc, so a group may be only a fragment of its pathway.

1. CTP:ethanolamine-phosphate cytidylyltransferase (rxn02961_c0), EC 2.7.7.14
   CTP + Ciliatine ⇌ PPi + H+ + CMPciliatine  (cytosol_0)
   Genes: fig|484018.6.peg.3419

2. (2-Aminoethyl)phosphonate:pyruvate aminotransferase (rxn02900_c0), EC 2.6.1.37
   Pyruvate + Ciliatine ⇌ L-Alanine + Phosphonoacetaldehyde  (cytosol_0)
   Genes: fig|484018.6.peg.762

3. 2-Phosphonoacetaldehyde phosphonohydrolase (rxn00537_c0), EC 3.11.1.1
   H2O + Phosphonoacetaldehyde → Phosphate + H+ + Acetaldehyde  (cytosol_0)
   Genes: fig|484018.6.peg.761

Genes: fig|484018.6.peg.3419, fig|484018.6.peg.761, fig|484018.6.peg.762